Pathway: Ribosome - Chlamydia trachomatis E/C599
KEGG pathway ctec03010
Organism: Chlamydia trachomatis E/C599 (Prokaryotes > Bacteria > Chlamydiota > Chlamydia)
Projected from a reference pathway through KEGG orthologs, so not all of it need apply to this organism.
Class: Genetic Information Processing > Translation

## Genes
  EC599_7711: 16S small subunit ribosomal RNA [K01977]
  EC599_7851: 16S small subunit ribosomal RNA [K01977]
  EC599_7721: 23S large subunit ribosomal RNA [K01980]
  EC599_7861: 23S large subunit ribosomal RNA [K01980]
  5S_rRNA (EC599_7731): 5S ribosomal RNA [K01985]
  5S_rRNA (EC599_7871): 5S ribosomal RNA [K01985]
  rpsA (EC599_1011): SSU ribosomal protein S1P [K02945]
  rpsB (EC599_7081): SSU ribosomal protein S2 [K02967]
  rpsC (EC599_5431): SSU ribosomal protein S3P [K02982]
  rpsD (EC599_6481): SSU ribosomal protein S4P [K02986]
  rpsE (EC599_5331): SSU ribosomal protein S5P [K02988]
  rpsF (EC599_8431): SSU ribosomal protein S6P [K02990]
  rpsG (EC599_4521): SSU ribosomal protein S7P [K02992]
  rpsH (EC599_5361): SSU ribosomal protein S8P [K02994]
  rpsI (EC599_1291): SSU ribosomal protein S9P [K02996]
  rpsJ (EC599_4501): SSU ribosomal protein S10P [K02946]
  rpsK (EC599_5291): SSU ribosomal protein S11P [K02948]
  rpsL (EC599_4531): SSU ribosomal protein S12P [K02950]
  rpsM (EC599_5301): SSU ribosomal protein S13P [K02952]
  rpsN (EC599_8271): SSU ribosomal protein S14P [K02954]
  rpsO (EC599_8871): SSU ribosomal protein S15P [K02956]
  rpsP (EC599_0261): SSU ribosomal protein S16P [K02959]
  rpsQ (EC599_5401): SSU ribosomal protein S17P [K02961]
  rpsR (EC599_8441): SSU ribosomal protein S18 [K02963]
  rpsS (EC599_5451): SSU ribosomal protein S19P [K02965]
  rpsT (EC599_6391): SSU ribosomal protein S20P [K02968]
  rpsU (EC599_3521): SSU ribosomal protein S21P [K02970]
  rplA (EC599_3241): LSU ribosomal protein L1P [K02863]
  rplB (EC599_5461): LSU ribosomal protein L2P [K02886]
  rplC (EC599_5491): LSU ribosomal protein L3P [K02906]
  rplD (EC599_5481): LSU ribosomal protein L1E [K02926]
  rplE (EC599_5371): LSU ribosomal protein L5P [K02931]
  rplF (EC599_5351): LSU ribosomal protein L6P [K02933]
  rplI (EC599_8451): LSU ribosomal protein L9 [K02939]
  rplJ (EC599_3231): LSU ribosomal protein L10P [K02864]
  rplK (EC599_3251): LSU ribosomal protein L11P [K02867]
  rplL (EC599_3221): LSU ribosomal protein L12P (L7/L12) [K02935]
  rplM (EC599_1281): LSU ribosomal protein L13P [K02871]
  rplN (EC599_5391): LSU ribosomal protein L14P [K02874]
  rplO (EC599_5321): LSU ribosomal protein L15P [K02876]
  rplP (EC599_5421): LSU ribosomal protein L16P [K02878]
  rplQ (EC599_5271): LSU ribosomal protein L17P [K02879]
  rplR (EC599_5341): LSU ribosomal protein L18P [K02881]
  rplS (EC599_0281): LSU ribosomal protein L19P [K02884]
  rplT (EC599_8791): LSU ribosomal protein L20P [K02887]
  rplU (EC599_4321): LSU ribosomal protein L21P [K02888]
  rplV (EC599_5441): LSU ribosomal protein L22P [K02890]
  rplW (EC599_5471): LSU ribosomal protein L23P [K02892]
  rplX (EC599_5381): LSU ribosomal protein L24P [K02895]
  rplY (EC599_8411): LSU ribosomal protein L25 [K02897]
  rpmA (EC599_4311): LSU ribosomal protein L27P [K02899]
  rpmB (EC599_0891): LSU ribosomal protein L28P [K02902]
  rpmC (EC599_5411): LSU ribosomal protein L29P [K02904]
  rpmE (EC599_0221): LSU ribosomal protein L31P [K02909]
  rpmF (EC599_8531): LSU ribosomal protein L32 [K02911]
  rpmG (EC599_1551): LSU ribosomal protein L33P [K02913]
  rnpA_1 (EC599_8251): ribonuclease P protein component [K02914]
  rpmI (EC599_8781): LSU ribosomal protein L35P [K02916]
  rpmJ (EC599_8261): LSU ribosomal protein L36P [K02919]
